One subsystem of SRR9220031.asm1 (Gibbons-Lab/2021_microbiome_course_data), a genome-scale metabolic model of an organism or community that the file does not name: 201 reactions and 99 genes (part 1 of 2).
The model file names no subsystems; reactions are grouped by the subsystem or pathway that their identifiers have in BiGG, VMH, KEGG or MetaCyc, so a group may be only a fragment of its pathway.

- 1,2-Diacyl-sn-glycerol (ditetradecanoyl, n-C14:0) [periplasm] → 1,2-Diacyl-sn-glycerol (ditetradecanoyl, n-C14:0) [cytosol]. 1,2 diacylglycerol transport via flipping (periplasm to cytoplasm, n-C14:0), no gene assigned.
- 1,2-Diacyl-sn-glycerol (ditetradec-7-enoyl, n-C14:1) [periplasm] → 1,2-Diacyl-sn-glycerol (ditetradec-7-enoyl, n-C14:1) [cytosol]. 1,2 diacylglycerol transport via flipping (periplasm to cytoplasm, n-C14:1), no gene assigned.
- 1,2-Diacyl-sn-glycerol (dihexadecanoyl, n-C16:0) [periplasm] → 1,2-Diacyl-sn-glycerol (dihexadecanoyl, n-C16:0) [cytosol]. 1,2 diacylglycerol transport via flipping (periplasm to cytoplasm, n-C16:0), no gene assigned.
- 1,2-Diacyl-sn-glycerol (dihexadec-9-enoyl, n-C16:1) [periplasm] → 1,2-Diacyl-sn-glycerol (dihexadec-9-enoyl, n-C16:1) [cytosol]. 1,2 diacylglycerol transport via flipping (periplasm to cytoplasm, n-C16:1), no gene assigned.
- 1,2-Diacyl-sn-glycerol (dioctadecanoyl, n-C18:0) [periplasm] → 1,2-Diacyl-sn-glycerol (dioctadecanoyl, n-C18:0) [cytosol]. 1,2 diacylglycerol transport via flipping (periplasm to cytoplasm, n-C18:0), no gene assigned.
- 1,2-Diacyl-sn-glycerol (dioctadec-11-enoyl, n-C18:1) [periplasm] → 1,2-Diacyl-sn-glycerol (dioctadec-11-enoyl, n-C18:1) [cytosol]. 1,2 diacylglycerol transport via flipping (periplasm to cytoplasm, n-C18:1), no gene assigned.
- 2,5-diketo-D-gluconate [periplasm] + H+ [periplasm] → 2,5-diketo-D-gluconate [cytosol] + H+ [cytosol]. 2 5 diketo D gluconate transport via proton symport  reversible  periplasm, no gene assigned.
- 2-Acyl-sn-glycero-3-phosphoethanolamine (n-C12:0) [periplasm] → 2-Acyl-sn-glycero-3-phosphoethanolamine (n-C12:0) [cytosol]. 2-Acyl-sn-glycero-3-phosphoethanolamine (n-C12:0) transporter via facilitated diffusion (periplasm), no gene assigned.
- 2-Acyl-sn-glycero-3-phosphoethanolamine (n-C14:0) [periplasm] → 2-Acyl-sn-glycero-3-phosphoethanolamine (n-C14:0) [cytosol]. 2-Acyl-sn-glycero-3-phosphoethanolamine (n-C14:0) transporter via facilitated diffusion (periplasm), no gene assigned.
- 2-Acyl-sn-glycero-3-phosphoethanolamine (n-C14:1) [periplasm] → 2-Acyl-sn-glycero-3-phosphoethanolamine (n-C14:1) [cytosol]. 2-Acyl-sn-glycero-3-phosphoethanolamine (n-C14:1) transporter via facilitated diffusion (periplasm), no gene assigned.
- 2-Acyl-sn-glycero-3-phosphoethanolamine (n-C16:0) [periplasm] → 2-Acyl-sn-glycero-3-phosphoethanolamine (n-C16:0) [cytosol]. 2-Acyl-sn-glycero-3-phosphoethanolamine (n-C16:0) transporter via facilitated diffusion (periplasm), no gene assigned.
- 2-Acyl-sn-glycero-3-phosphoethanolamine (n-C16:1) [periplasm] → 2-Acyl-sn-glycero-3-phosphoethanolamine (n-C16:1) [cytosol]. 2-Acyl-sn-glycero-3-phosphoethanolamine (n-C16:1) transporter via facilitated diffusion (periplasm), no gene assigned.
- 2-Acyl-sn-glycero-3-phosphoethanolamine (n-C18:0) [periplasm] → 2-Acyl-sn-glycero-3-phosphoethanolamine (n-C18:0) [cytosol]. 2-Acyl-sn-glycero-3-phosphoethanolamine (n-C18:0) transporter via facilitated diffusion (periplasm), no gene assigned.
- 2-Acyl-sn-glycero-3-phosphoethanolamine (n-C18:1) [periplasm] → 2-Acyl-sn-glycero-3-phosphoethanolamine (n-C18:1) [cytosol]. 2-Acyl-sn-glycero-3-phosphoethanolamine (n-C18:1) transporter via facilitated diffusion (periplasm), no gene assigned.
- 2-Acyl-sn-glycero-3-phosphoglycerol (n-C12:0) [periplasm] → 2-Acyl-sn-glycero-3-phosphoglycerol (n-C12:0) [cytosol]. 2-Acyl-sn-glycero-3-phosphoglycerol (n-C12:0) transporter via facilitated diffusion (periplasm), no gene assigned.
- 2-Acyl-sn-glycero-3-phosphoglycerol (n-C14:0) [periplasm] → 2-Acyl-sn-glycero-3-phosphoglycerol (n-C14:0) [cytosol]. 2-Acyl-sn-glycero-3-phosphoglycerol (n-C14:0) transporter via facilitated diffusion (periplasm), no gene assigned.
- 2-Acyl-sn-glycero-3-phosphoglycerol (n-C14:1) [periplasm] → 2-Acyl-sn-glycero-3-phosphoglycerol (n-C14:1) [cytosol]. 2-Acyl-sn-glycero-3-phosphoglycerol (n-C14:1) transporter via facilitated diffusion (periplasm), no gene assigned.
- 2-Acyl-sn-glycero-3-phosphoglycerol (n-C16:0) [periplasm] → 2-Acyl-sn-glycero-3-phosphoglycerol (n-C16:0) [cytosol]. 2-Acyl-sn-glycero-3-phosphoglycerol (n-C16:0) transporter via facilitated diffusion (periplasm), no gene assigned.
- 2-Acyl-sn-glycero-3-phosphoglycerol (n-C16:1) [periplasm] → 2-Acyl-sn-glycero-3-phosphoglycerol (n-C16:1) [cytosol]. 2-Acyl-sn-glycero-3-phosphoglycerol (n-C16:1) transporter via facilitated diffusion (periplasm), no gene assigned.
- 2-Acyl-sn-glycero-3-phosphoglycerol (n-C18:0) [periplasm] → 2-Acyl-sn-glycero-3-phosphoglycerol (n-C18:0) [cytosol]. 2-Acyl-sn-glycero-3-phosphoglycerol (n-C18:0) transporter via facilitated diffusion (periplasm), no gene assigned.
- 2-Acyl-sn-glycero-3-phosphoglycerol (n-C18:1) [periplasm] → 2-Acyl-sn-glycero-3-phosphoglycerol (n-C18:1) [cytosol]. 2-Acyl-sn-glycero-3-phosphoglycerol (n-C18:1) transporter via facilitated diffusion (periplasm), no gene assigned.
- 2-Dehydro-D-gluconate [periplasm] + H+ [periplasm] → 2-Dehydro-D-gluconate [cytosol] + H+ [cytosol]. 2 ketogluconate transporter, no gene assigned.
- 4-Aminobutanoate [periplasm] + H+ [periplasm] → 4-Aminobutanoate [cytosol] + H+ [cytosol]. 4-aminobutyrate transport in via proton symport (periplasm), encoded by k141_34_23 or k141_72_3.
- Acetaldehyde [periplasm] ⇌ Acetaldehyde [cytosol]. Acetaldehyde reversible transport (periplasm), spontaneous (no gene).
- N-Acetyl-D-glucosamine [periplasm] + Phosphoenolpyruvate [cytosol] → N-Acetyl-D-glucosamine 6-phosphate [cytosol] + Pyruvate [cytosol]. N-Acetyl-D-glucosamine transport via PEP:Pyr PTS  (periplasm), encoded by k141_32_16 or k141_74_10 or (k141_32_16 and k141_74_10).
- Adenine [periplasm] + H+ [periplasm] → Adenine [cytosol] + H+ [cytosol]. Adenine transport via proton symport (reversible) (periplasm), encoded by k141_34_7 or k141_73_78.
- 2-Aminoethylphosphonate [periplasm] + ATP [cytosol] + H2O [cytosol] → 2-Aminoethylphosphonate [cytosol] + ADP [cytosol] + H+ [cytosol] + Phosphate [cytosol]. AEP transport via ABC system periplasm, encoded by k141_73_101 or k141_74_87.
- D-Alanyl-D-alanine [periplasm] + ATP [cytosol] + H2O [cytosol] → ADP [cytosol] + D-Alanyl-D-alanine [cytosol] + H+ [cytosol] + Phosphate [cytosol]. D-alanyl-D-alanine (DalaDala) transport via ABC system (periplasm), encoded by (k141_82_8 and k141_82_9) or (k141_19_23 and k141_81_40 and k141_82_9) or (k141_19_24 and k141_81_40 and k141_82_7) or (k141_81_40 and k141_82_8 and k141_82_9) or (k141_19_22 and k141_19_23 and k141_19_24 and k141_81_40) or (k141_19_22 and k141_19_24 and k141_81_38 and k141_81_40) or (k141_19_24 and k141_81_40 and k141_82_11 and k141_82_7) or (k141_19_22 and k141_19_24 and k141_81_1 and k141_81_38 and k141_81_40).
- L-Alanine [periplasm] + ATP [cytosol] + H2O [cytosol] → ADP [cytosol] + L-Alanine [cytosol] + H+ [cytosol] + Phosphate [cytosol]. L-alanine transport via ABC system (periplasm), encoded by k141_104_43 and k141_104_44 and k141_104_45 and k141_104_46.
- L-Alanine [periplasm] + H+ [periplasm] → L-Alanine [cytosol] + H+ [cytosol]. L-alanine transport in via proton symport (periplasm), encoded by k141_68_12.
- Arbutin [periplasm] + Phosphoenolpyruvate [cytosol] → Arbutin 6-phosphate [cytosol] + Pyruvate [cytosol]. Arbutin transport via PEP:Pyr PTS (periplasm), encoded by k141_74_10 or (k141_32_16 and k141_74_10).
- L-Arginine [periplasm] + ATP [cytosol] + H2O [cytosol] → ADP [cytosol] + L-Arginine [cytosol] + H+ [cytosol] + Phosphate [cytosol]. L-arginine transport via ABC system (periplasm) (EC 3.6.3.21), encoded by k141_114_34 or (k141_114_34 and k141_88_6) or (k141_62_42 and k141_88_6) or (k141_114_34 and k141_88_6 and k141_88_7) or (k141_24_3 and k141_62_42 and k141_66_14) or (k141_24_3 and k141_62_42 and k141_88_7) or (k141_62_43 and k141_66_15 and k141_66_17).
- L-Arginine [periplasm] + H+ [periplasm] → L-Arginine [cytosol] + H+ [cytosol]. L lysine transport in via proton symport  periplasm, encoded by k141_24_21.
- Arsenite [cytosol] + Sodium [periplasm] → Arsenite [periplasm] + Sodium [cytosol]. Arsenite transporter via sodium antiport (periplasm), encoded by k141_73_3.
- L-Aspartate [periplasm] + ATP [cytosol] + H2O [cytosol] → ADP [cytosol] + L-Aspartate [cytosol] + H+ [cytosol] + Phosphate [cytosol]. L-aspartate transport via ABC system (periplasm) (EC 3.6.3.21), encoded by (k141_114_34 and k141_66_17) or (k141_66_15 and k141_66_17) or (k141_114_34 and k141_66_15 and k141_66_17) or (k141_62_43 and k141_66_15 and k141_66_17).
- L-Aspartate [periplasm] ⇌ L-Aspartate [cytosol]. L-aspartate uptake via facillitated diffusion, no gene assigned.
- Beta-Alanine [periplasm] + H+ [periplasm] → Beta-Alanine [cytosol] + H+ [cytosol]. Beta-alanine transport in via proton symport (periplasm), encoded by k141_68_12 or k141_72_3.
- ATP [cytosol] + H2O [cytosol] + Bicarbonate [periplasm] → ADP [cytosol] + H+ [cytosol] + Bicarbonate [cytosol] + Phosphate [cytosol]. Bicarbonate transport via ABC system (periplasm), encoded by k141_73_83.
- Benzyl alcohol [periplasm] + H+ [periplasm] → Benzyl alcohol [cytosol] + H+ [cytosol]. Benzyl alcohol transport in via proton symport (periplasm), no gene assigned.
- ATP [cytosol] + Calcium [periplasm] + H2O [cytosol] → ADP [cytosol] + Calcium [cytosol] + H+ [cytosol] + Phosphate [cytosol]. Calcium transport via ABC system (periplasm) (EC 3.6.3.8), encoded by k141_19_16 or k141_95_11.
- Cellobiose [extracellular space] + Phosphoenolpyruvate [cytosol] → 6-Phospho-beta-D-glucosyl-(1,4)-D-glucose [cytosol] + Pyruvate [cytosol]. Cellobiose transport via PEPPyr PTS, encoded by k141_74_10 or (k141_32_16 and k141_74_10).
- ATP [cytosol] + Cys Gly [periplasm] + H2O [cytosol] → ADP [cytosol] + Cys Gly [cytosol] + H+ [cytosol] + Phosphate [cytosol]. L-Cysteinylglycine (Cys-Gly) transport via ABC system (periplasm), encoded by (k141_19_24 and k141_81_40 and k141_82_7) or (k141_19_22 and k141_19_23 and k141_19_24 and k141_81_40) or (k141_19_22 and k141_19_24 and k141_81_38 and k141_81_40) or (k141_19_24 and k141_81_40 and k141_82_11 and k141_82_7) or (k141_19_22 and k141_19_24 and k141_81_1 and k141_81_38 and k141_81_40).
- ATP [cytosol] + Choline [periplasm] + H2O [cytosol] → ADP [cytosol] + Choline [cytosol] + H+ [cytosol] + Phosphate [cytosol]. Choline transport via ABC system (periplasm), encoded by k141_13_16.
- N,N'-diacetylchitobiose [periplasm] + Phosphoenolpyruvate [cytosol] → Diacetylchitobiose-6-phosphate [cytosol] + Pyruvate [cytosol]. Chitobiose transport via PEP:Pyr PTS (periplasm), encoded by k141_74_10.
- Citrate [periplasm] + H+ [periplasm] → Citrate [cytosol] + H+ [cytosol]. Citrate proton symport periplasm, encoded by k141_66_25 or k141_78_8.
- Chloramphenicol [periplasm] → Chloramphenicol [cytosol]. Chloramphenicol transport via diffusion  periplasm to cytosol, no gene assigned.
- CO2 [periplasm] ⇌ CO2 [cytosol]. CO2 transporter via diffusion (periplasm), spontaneous (no gene).
- Creatine cytosol [periplasm] + H+ [periplasm] → Creatine cytosol [cytosol] + H+ [cytosol]. Creatine transport via proton symport  reversible  periplasm, encoded by k141_66_25.
- ATP [cytosol] + L-Carnitine [periplasm] + H2O [cytosol] → ADP [cytosol] + L-Carnitine [cytosol] + H+ [cytosol] + Phosphate [cytosol]. L-carnitine transport via ABC system (periplasm), encoded by k141_68_25.
- L-Carnitine [periplasm] + H+ [periplasm] → L-Carnitine [cytosol] + H+ [cytosol]. L-carnitine outward transport (H+ antiport), encoded by k141_66_25.
- Creatinine [periplasm] + H+ [periplasm] → Creatinine [cytosol] + H+ [cytosol]. Cretinine transport via proton symport  reversible  periplasm, no gene assigned.
- ATP [cytosol] + Crotonobetaine [periplasm] + H2O [cytosol] → ADP [cytosol] + Crotonobetaine [cytosol] + H+ [cytosol] + Phosphate [cytosol]. Crotonobetaine transport via ABC system (periplasm), encoded by k141_68_25.
- Crotonobetaine [periplasm] + H+ [periplasm] ⇌ Crotonobetaine [cytosol] + H+ [cytosol]. Cronobetaine outward transport (H+ antiport), encoded by k141_66_25.
- ATP [cytosol] + Copper [periplasm] + H2O [cytosol] → ADP [cytosol] + Copper [cytosol] + H+ [cytosol] + Phosphate [cytosol]. Copper transport via ABC system (periplasm) (EC 3.6.3.4), encoded by k141_74_12 or (k141_86_2 and k141_86_3).
- Carbon monoxide [periplasm] ⇌ Carbon monoxide [cytosol]. Co transport via diffusion (periplasm to cytosol), spontaneous (no gene).
- D-Alanine [periplasm] + ATP [cytosol] + H2O [cytosol] → ADP [cytosol] + D-Alanine [cytosol] + H+ [cytosol] + Phosphate [cytosol]. D-alanine transport via ABC peptide transporter, encoded by k141_104_43 and k141_104_44 and k141_104_45 and k141_104_46.
- D-Alanine [periplasm] + H+ [periplasm] → D-Alanine [cytosol] + H+ [cytosol]. D-alanine transport in via proton symport (periplasm), encoded by k141_68_12.
- H+ [periplasm] + D-Serine [periplasm] → H+ [cytosol] + D-Serine [cytosol]. D-serine transport in via proton symport (periplasm), encoded by k141_68_12.
- 1-deoxy-D-xylulose [periplasm] + H+ [periplasm] → 1-deoxy-D-xylulose [cytosol] + H+ [cytosol]. 1-deoxy-d-xyluose transport, no gene assigned.
- Ethanolamine [periplasm] + H+ [periplasm] → Ethanolamine [cytosol] + H+ [cytosol]. Ethanolamine transport in via proton symport, encoded by k141_114_4.
- Ethanol [periplasm] ⇌ Ethanol [cytosol]. Ethanol reversible transport via diffusion (periplasm), spontaneous (no gene).
- Formaldehyde [periplasm] ⇌ Formaldehyde [cytosol]. Formaldehyde transport via diffusion (periplasm), spontaneous (no gene).
- ATP [cytosol] + Enterochelin [cytosol] + H2O [cytosol] → ADP [cytosol] + Enterochelin [periplasm] + H+ [cytosol] + Phosphate [cytosol]. Enterochelin transport2 via ABC system periplasm, encoded by k141_51_28.
- D-Fructose [periplasm] + Phosphoenolpyruvate [cytosol] → D-Fructose 6-phosphate [cytosol] + Pyruvate [cytosol]. Fructose transport via PEP:Pyr PTS (f6p generating) (periplasm), encoded by k141_74_10.
- D-Fructose [periplasm] + Phosphoenolpyruvate [cytosol] → D-Fructose 1-phosphate [cytosol] + Pyruvate [cytosol]. D-fructose transport via PEP:Pyr PTS (periplasm), encoded by k141_74_10.
- ATP [cytosol] + Sn-Glycero-3-phosphocholine [periplasm] + H2O [cytosol] → ADP [cytosol] + Sn-Glycero-3-phosphocholine [cytosol] + H+ [cytosol] + Phosphate [cytosol]. Sn-glycerol-3-phosphocholine transport via ABC system (periplasm), encoded by (k141_108_1 and k141_15_10 and k141_78_30) or (k141_108_1 and k141_32_23 and k141_41_11) or (k141_108_1 and k141_41_10 and k141_41_11).
- ATP [cytosol] + Sn-Glycero-3-phosphoethanolamine [periplasm] + H2O [cytosol] → ADP [cytosol] + Sn-Glycero-3-phosphoethanolamine [cytosol] + H+ [cytosol] + Phosphate [cytosol]. Sn-glycerol-3-phosphoethanolamine transport via ABC system (periplasm), encoded by (k141_108_1 and k141_15_10 and k141_78_30) or (k141_108_1 and k141_32_23 and k141_41_11) or (k141_108_1 and k141_41_10 and k141_41_11).
- ATP [cytosol] + Glycerophosphoglycerol [periplasm] + H2O [cytosol] → ADP [cytosol] + Glycerophosphoglycerol [cytosol] + H+ [cytosol] + Phosphate [cytosol]. Sn-glycerol-3-phosphoglycerol transport via ABC system (periplasm), encoded by (k141_108_1 and k141_15_10 and k141_78_30) or (k141_108_1 and k141_32_23 and k141_41_11) or (k141_108_1 and k141_41_10 and k141_41_11).
- ATP [cytosol] + Sn-Glycero-3-phospho-1-inositol [periplasm] + H2O [cytosol] → ADP [cytosol] + Sn-Glycero-3-phospho-1-inositol [cytosol] + H+ [cytosol] + Phosphate [cytosol]. Sn-glycerol-3-phosphoethanolamine transport via ABC system (periplasm), encoded by (k141_108_1 and k141_15_10 and k141_78_30) or (k141_108_1 and k141_32_23 and k141_41_11) or (k141_108_1 and k141_41_10 and k141_41_11).
- ATP [cytosol] + Glycerophosphoserine [periplasm] + H2O [cytosol] → ADP [cytosol] + Glycerophosphoserine [cytosol] + H+ [cytosol] + Phosphate [cytosol]. Sn-glycerol-3-phosphoserine transport via ABC system (periplasm), encoded by (k141_108_1 and k141_15_10 and k141_78_30) or (k141_108_1 and k141_32_23 and k141_41_11) or (k141_108_1 and k141_41_10 and k141_41_11).
- ATP [cytosol] + D-Galactose [periplasm] + H2O [cytosol] → ADP [cytosol] + D-Galactose [cytosol] + H+ [cytosol] + Phosphate [cytosol]. D-galactose transport via ABC system (periplasm) (EC 3.6.3.17), encoded by k141_66_2 or (k141_104_12 and k141_104_13) or (k141_104_12 and k141_66_2) or (k141_66_1 and k141_66_2 and k141_66_4) or (k141_66_1 and k141_66_2 and k141_66_3 and k141_66_4).
- D-Galactose [periplasm] + H+ [periplasm] → D-Galactose [cytosol] + H+ [cytosol]. D-galactose transport in via proton symport (periplasm), encoded by k141_32_15.
- ATP [cytosol] + D-Glucose [periplasm] + H2O [cytosol] → ADP [cytosol] + D-Glucose [cytosol] + H+ [cytosol] + Phosphate [cytosol]. D-glucose transport via ABC system (periplasm) (EC 3.6.3.17), encoded by k141_66_2 or (k141_104_12 and k141_104_13) or (k141_104_12 and k141_66_2) or (k141_108_1 and k141_78_107 and k141_78_29).
- D-Glucose [periplasm] + Phosphoenolpyruvate [cytosol] → D-Glucose 6-phosphate [cytosol] + Pyruvate [cytosol]. D-glucose transport via PEP:Pyr PTS (periplasm), encoded by k141_74_10.
- D-Glucose [periplasm] + H+ [periplasm] → D-Glucose [cytosol] + H+ [cytosol]. D-glucose transport in via proton symport (periplasm), encoded by k141_32_15.
- ATP [cytosol] + L-Glutamine [periplasm] + H2O [cytosol] → ADP [cytosol] + L-Glutamine [cytosol] + H+ [cytosol] + Phosphate [cytosol]. L-glutamine transport via ABC system (periplasm) (EC 3.6.3.21), encoded by (k141_114_35 and k141_66_17) or (k141_62_42 and k141_88_6) or (k141_114_35 and k141_62_43 and k141_66_17) or (k141_114_35 and k141_62_43 and k141_88_6).
- ATP [cytosol] + L-Glutamate [periplasm] + H2O [cytosol] → ADP [cytosol] + L-Glutamate [cytosol] + H+ [cytosol] + Phosphate [cytosol]. L-glutamate transport via ABC system (periplasm) (EC 3.6.3.21), encoded by (k141_114_34 and k141_66_17) or (k141_66_15 and k141_66_17) or (k141_114_34 and k141_66_15 and k141_66_17) or (k141_62_43 and k141_66_15 and k141_66_17).
- D-Glyceraldehyde [periplasm] ⇌ D-Glyceraldehyde [cytosol]. Glyceraldehyde facilitated diffusion (periplasm), encoded by k141_74_11.
- ATP [cytosol] + Glycerol 3-phosphate [periplasm] + H2O [cytosol] → ADP [cytosol] + Glycerol 3-phosphate [cytosol] + H+ [cytosol] + Phosphate [cytosol]. Sn-Glycerol 3-phosphate transport via ABC system (periplasm) (EC 3.6.3.20), encoded by (k141_108_1 and k141_15_10 and k141_78_30) or (k141_108_1 and k141_32_23 and k141_41_11) or (k141_108_1 and k141_41_10 and k141_41_11).
- Glycerol [cytosol] ⇌ Glycerol [periplasm]. Glycerol transport via channel (periplasm), encoded by k141_74_11 (can also be spontaneous).
- Guanine [periplasm] + H+ [periplasm] → Guanine [cytosol] + H+ [cytosol]. Guanine transport in via proton symport (periplasm), encoded by k141_34_7 or k141_73_78.
- Guanine [periplasm] ⇌ Guanine [cytosol]. Guanine transport via diffusion (periplasm), encoded by k141_34_7 or k141_78_24.
- H2O [periplasm] ⇌ H2O [cytosol]. H2O transport via diffusion (periplasm), encoded by k141_18_24 or k141_74_11 (can also be spontaneous).
- Mercury charged 2 [periplasm] → Mercury charged 2 [cytosol]. Mercury  Hg2  transport via diffusion  periplasm to cytoplasm, no gene assigned.
- ATP [cytosol] + H2O [cytosol] + L-Histidine [periplasm] → ADP [cytosol] + H+ [cytosol] + L-Histidine [cytosol] + Phosphate [cytosol]. L-histidine transport via ABC system (periplasm) (EC 3.6.3.21), encoded by k141_114_34 or (k141_114_34 and k141_88_6) or (k141_114_34 and k141_66_16 and k141_88_6) or (k141_62_43 and k141_66_15 and k141_66_17) or (k141_104_43 and k141_104_44 and k141_104_45 and k141_104_46).
- H+ [periplasm] + L-Histidine [periplasm] → H+ [cytosol] + L-Histidine [cytosol]. L-histidine reversible transport via proton symport (periplasm), encoded by k141_68_16.
- H+ [periplasm] + Hypoxanthine [periplasm] → H+ [cytosol] + Hypoxanthine [cytosol]. Hypoxanthine transport in via proton symport (periplasm), encoded by k141_34_7.
- Hypoxanthine [periplasm] ⇌ Hypoxanthine [cytosol]. Hypoxanthine transport (periplasm), encoded by k141_34_7.
- H+ [periplasm] + Isocitrate [periplasm] → H+ [cytosol] + Isocitrate [cytosol]. Isocitrate transport in via proton symport, encoded by k141_78_8.
- ATP [cytosol] + H2O [cytosol] + L-Lysine [periplasm] → ADP [cytosol] + H+ [cytosol] + L-Lysine [cytosol] + Phosphate [cytosol]. L-lysine transport via ABC system (periplasm) (EC 3.6.3.21), encoded by k141_114_34 or (k141_114_34 and k141_88_6) or (k141_62_42 and k141_66_17) or (k141_62_42 and k141_88_6) or (k141_114_34 and k141_88_6 and k141_88_7) or (k141_62_42 and k141_62_45 and k141_66_14 and k141_88_6).
- H+ [periplasm] + L-Lysine [periplasm] → H+ [cytosol] + L-Lysine [cytosol]. L-lysine transport in via proton symport (periplasm), encoded by k141_24_21.
- ATP [cytosol] + H2O [cytosol] + Maltohexaose [periplasm] → ADP [cytosol] + H+ [cytosol] + Maltohexaose [cytosol] + Phosphate [cytosol]. Maltohexaose transport via ABC system (periplasm), encoded by (k141_104_27 and k141_108_1 and k141_78_30) or (k141_108_1 and k141_68_25 and k141_78_30).
- ATP [cytosol] + H2O [cytosol] + Maltose [periplasm] → ADP [cytosol] + H+ [cytosol] + Maltose [cytosol] + Phosphate [cytosol]. Maltose transport via ABC system (periplasm) (EC 3.6.3.19), encoded by (k141_104_27 and k141_108_1 and k141_78_30) or (k141_108_1 and k141_68_25 and k141_78_30).
- Maltose [periplasm] + Phosphoenolpyruvate [cytosol] → Maltose 6'-phosphate [cytosol] + Pyruvate [cytosol]. Maltose transport via PEP:Pyr PTS (periplasm), encoded by k141_74_10.
- D-Mannose [periplasm] + Phosphoenolpyruvate [cytosol] → D-Mannose 6-phosphate [cytosol] + Pyruvate [cytosol]. D-mannose transport via PEP:Pyr PTS (periplasm), encoded by k141_74_10.
- H+ [periplasm] + Melibiose [periplasm] → H+ [cytosol] + Melibiose [cytosol]. Melibiose transport in via symport (periplasm), encoded by k141_62_72.
- ATP [cytosol] + H2O [cytosol] + D-Methionine [periplasm] → ADP [cytosol] + H+ [cytosol] + D-Methionine [cytosol] + Phosphate [cytosol]. D-methionine transport via ABC system (periplasm), encoded by (k141_73_10 and k141_73_9) or (k141_73_8 and k141_73_9).
- H+ [periplasm] + S-Methyl-L-methionine [periplasm] → H+ [cytosol] + S-Methyl-L-methionine [cytosol]. S-methylmethionine permease (periplasm), encoded by k141_24_21.
- Potassium [cytosol] + Ammonium [periplasm] → Potassium [periplasm] + Ammonium [cytosol]. Ammonium transport out via K+ antiport (periplasm), encoded by k141_78_95.
- ATP [cytosol] + H2O [cytosol] + Nitrate [periplasm] → ADP [cytosol] + H+ [cytosol] + Nitrate [cytosol] + Phosphate [cytosol]. Nitrate transport via ABC system (periplasm) (EC 3.6.3.26), encoded by k141_36_15 or (k141_36_15 and k141_74_128).
- ATP [cytosol] + H2O [cytosol] + Ornithine [periplasm] → ADP [cytosol] + H+ [cytosol] + Ornithine [cytosol] + Phosphate [cytosol]. Ornithine transport via ABC system (periplasm) (EC 3.6.3.21), encoded by k141_114_34 or (k141_114_34 and k141_88_6) or (k141_114_34 and k141_88_6 and k141_88_7) or (k141_62_42 and k141_62_45 and k141_66_14 and k141_88_6).

Subsystem: Transport, Inner Membrane